Nicotinate and nicotinamide metabolism in an organism or community that the file does not name
Subsystem of iHN637_CO (FrekMown/chemocobra), a genome-scale metabolic model of an organism or community that the file does not name. It holds 3 reactions and 2 genes.
The model file names no subsystems; reactions are grouped by the subsystem or pathway that their identifiers have in BiGG, VMH, KEGG or MetaCyc, so a group may be only a fragment of its pathway.

1. L-aspartate oxidase, EC 1.4.1.21
   L-Aspartate + NAD+ => 2 H+ + Iminoaspartate + NADH  (cytosol)
   Genes: CLJU_RS12015

2. L-aspartate oxidase, EC 1.4.1.21
   L-Aspartate + NADP+ => 2 H+ + Iminoaspartate + NADPH  (cytosol)
   Genes: CLJU_RS12015

3. NAPRTase (rev), EC 2.4.2.11
   H+ + Nicotinate + 5-Phospho-alpha-D-ribose 1-diphosphate => Nicotinate D-ribonucleotide + Diphosphate  (cytosol)
   Genes: CLJU_RS06595